One subsystem of Path2Models BMID000000142529, a genome-scale metabolic model of Clostridium acetobutylicum (strain EA 2018): 41 reactions and 29 genes.
The model assigns no subsystems; reactions are grouped by the KEGG pathway of their KEGG reaction, so a group may be only a fragment of its pathway. Arrows are two-way because the pipeline did not curate directions.

1. porphobilinogen:(4-[2-carboxyethyl]-3-[carboxymethyl]pyrrol-2-yl)methyltransferase (hydrolysing), EC 2.5.1.61, 4.2.1.24, 4.3.1.8
   H2O + 4 porphobilinogen(1-) <=> 4 NH4(+) + preuroporphyrinogen(8-)  (intracellular)
   Genes: CEA_G0098
   KEGG R00084

2. Hydroxymethylbilane hydro-lyase(cyclizing), EC 4.2.1.75
   H2O + uroporphyrinogen III(8-) <=> preuroporphyrinogen(8-)  (intracellular)
   Genes: CEA_G0099
   KEGG R03165

3. 5-aminolevulinate hydro-lyase (adding 5-aminolevulinate and cyclizing; porphobilinogen-forming), EC 4.2.1.24
   H(+) + 2 H2O + porphobilinogen(1-) <=> 2 5-aminolevulinate  (intracellular)
   Genes: CEA_G0101
   KEGG R00036

4. (S)-4-Amino-5-oxopentanoate 4,5-aminomutase, EC 5.4.3.8
   5-aminolevulinate <=> (S)-4-amino-5-oxopentanoic acid zwitterion  (intracellular)
   Genes: CEA_G0100
   KEGG R02272

5. L-glutamate-semialdehyde: NADP+ oxidoreductase(L-glutamyl-tRNA(Glu)-forming), EC 1.2.1.70
   H(+) + NADPH + L-glutamyl-tRNA(Glu) <=> (S)-4-amino-5-oxopentanoic acid zwitterion + NADP(+) + tRNA(Glu)  (intracellular)
   Genes: CEA_G0096
   KEGG R04109

6. R05812, EC 1.3.1.54
   H(+) + cobalt-precorrin-6A + NADPH <=> NADP(+) + cobalt-dihydro-precorrin 6  (intracellular)
   Genes: CEA_G1395
   KEGG R05812

7. R07774, EC 2.1.1.-
   CO(2) + S-adenosyl-L-homocysteine + cobalt-precorrin-7 <=> S-adenosyl-L-methionine + cobalt-dihydro-precorrin 6  (intracellular)
   Genes: CEA_G0597
   KEGG R07774

8. coproporphyrinogen-III:S-adenosyl-L-methionine oxidoreductase(decarboxylating), EC 1.3.99.22
   2 CO(2) + 2 5'-deoxyadenosine + protoporphyrinogen(2-) + 2 L-methionine zwitterion <=> 2 S-adenosyl-L-methionine + coproporphyrinogen III(4-)  (intracellular)
   Genes: CEA_G1292 or CEA_G2286
   KEGG R06895

9. S-adenosyl-L-methionine:uroporphyrin-III C-methyltransferase, EC 2.1.1.107
   H(+) + 2 S-adenosyl-L-homocysteine + dihydrosirohydrochlorin <=> 2 S-adenosyl-L-methionine + uroporphyrinogen III(8-)  (intracellular)
   Genes: CEA_G0099
   KEGG R03194

10. S-adenosyl-L-methionine:cobalt-factor-II C20-methyltransferase, EC 2.1.1.151
   H(+) + S-adenosyl-L-homocysteine + cobalt-factor III <=> S-adenosyl-L-methionine + cobalt-sirohydrochlorin  (intracellular)
   Genes: CEA_G1393
   KEGG R05808

11. R05809, EC 2.1.1.131
   S-adenosyl-L-homocysteine + cobalt-precorrin 4 <=> S-adenosyl-L-methionine + cobalt-precorrin 3  (intracellular)
   Genes: CEA_G1396
   KEGG R05809

12. cobalt-precorrin-4 methyltransferase, EC 2.1.1.133
   H(+) + S-adenosyl-L-homocysteine + cobalt-precorrin 5 <=> S-adenosyl-L-methionine + cobalt-precorrin 4  (intracellular)
   Genes: CEA_G1394
   KEGG R05810

13. S-adenosyl-L-methionine:precorrin-7 C15-methyltransferase (C-12-decarboxylating), EC 2.1.1.196
   H(+) + S-adenosyl-L-homocysteine + cobalt-precorrin-8X <=> S-adenosyl-L-methionine + cobalt-precorrin-7  (intracellular)
   Genes: CEA_G1392
   KEGG R07775

14. S-adenosyl-L-methionine:precorrin-4 C20-methyltransferase, EC 2.1.1.130
   H(+) + precorrin-3A(7-) + S-adenosyl-L-homocysteine <=> S-adenosyl-L-methionine + dihydrosirohydrochlorin  (intracellular)
   Genes: CEA_G1393
   KEGG R03948

15. S-adenosyl-L-methionine:precorrin-3B C17-methyltransferase, EC 2.1.1.131
   2 H(+) + precorrin-4(8-) + S-adenosyl-L-homocysteine <=> precorrin-3B(7-) + S-adenosyl-L-methionine  (intracellular)
   Genes: CEA_G1396
   KEGG R05180

16. S-adenosyl-L-methionine:precorrin-4 C11 methyltransferase, EC 2.1.1.133
   H(+) + precorrin-5(8-) + S-adenosyl-L-homocysteine <=> precorrin-4(8-) + S-adenosyl-L-methionine  (intracellular)
   Genes: CEA_G1394
   KEGG R05181

17. S-adenosyl-L-methionine:cobalt-precorrin-5B (C1)-methyltransferase, EC 2.1.1.195
   2 H(+) + S-adenosyl-L-homocysteine + cobalt-precorrin-6A <=> S-adenosyl-L-methionine + Cobalt-precorrin 5B  (intracellular)
   Genes: CEA_G1391
   KEGG R07773

18. cobalt-precorrin 5A acylhydrolase, EC 3.7.1.12
   H(+) + acetaldehyde + Cobalt-precorrin 5B <=> 2 H(+) + H2O + cobalt-precorrin 5  (intracellular)
   Genes: CEA_G1384
   KEGG R07772

19. S-Adenosyl-L-methionine:uroporphyrin-III C-methyltransferase, EC 1.3.1.76, 2.1.1.107
   H(+) + NADH(2-) + sirohydrochlorin <=> NAD(+) + dihydrosirohydrochlorin  (intracellular)
   Genes: CEA_G0097
   KEGG R03947

20. sirohydrochlorin cobalt-lyase, EC 4.99.1.3
   H(+) + cobalt-sirohydrochlorin <=> Co(2+) + sirohydrochlorin  (intracellular)
   Genes: CEA_G1387
   KEGG R05807

21. S-Adenosyl-L-methionine:uroporphyrin-III C-methyltransferase, EC 4.99.1.4
   H(+) + 2 H(+) + siroheme <=> Fe(2+) + sirohydrochlorin  (intracellular)
   Genes: CEA_G0097
   KEGG R02864

22. Fe(II):oxygen oxidoreductase, EC 1.16.3.1
   4 H(+) + 4 Fe(2+) + dioxygen <=> 4 Fe(3+) + 2 H2O  (intracellular)
   Genes: CEA_G0856
   KEGG R00078

23. Coproporphyrinogen:oxygen oxidoreductase(decarboxylating), EC 1.3.3.3
   2 H(+) + dioxygen + coproporphyrinogen III(4-) <=> 2 CO(2) + 2 H2O + protoporphyrinogen(2-)  (intracellular)
   Genes: CEA_G1292 or CEA_G2286
   KEGG R03220

24. L-threonine-O-3-phosphate carboxy-lyase, EC 4.1.1.81
   H(+) + O-phosphonato-L-threonine(2-) <=> CO(2) + (R)-1-ammoniopropan-2-yl phosphate(1-)  (intracellular)
   Genes: CEA_G1383
   KEGG R06530

25. adenosylcobyric acid:(R)-1-aminopropan-2-yl phosphate ligase, EC 6.3.1.10
   H(+) + ADP + adenosylcobinamide phosphate(1-) + phosphate <=> (R)-1-ammoniopropan-2-yl phosphate(1-) + ATP + adenosylcobyrate  (intracellular)
   Genes: CEA_G0595
   KEGG R06529

26. R05225, EC 6.3.5.10
   4 H(+) + 4 ADP + adenosylcobyrate + 4 L-glutamate + 4 phosphate <=> adenosylcob(III)yrinate a,c-diamide + 4 H2O + 4 ATP + 4 L-glutamine zwitterion  (intracellular)
   Genes: CEA_G1388
   KEGG R05225

27. R05224, EC 6.3.5.9
   2 H2O + 2 ATP + 2 L-glutamine zwitterion + hydrogenobyrinate <=> 2 H(+) + 2 ADP + 2 L-glutamate + 2 phosphate + hydrogenobyrinate a,c-diamide  (intracellular)
   Genes: CEA_G1389
   KEGG R05224

28. L-glutamate:tRNA(Glu) ligase (AMP-forming), EC 6.1.1.17, 6.1.1.24
   ATP + L-glutamate + tRNA(Glu) <=> diphosphate(3-) + AMP + L-glutamyl-tRNA(Glu)  (intracellular)
   Genes: CEA_G1001
   KEGG R05578

29. R05222, EC 2.7.7.62
   H(+) + GTP + adenosylcobinamide phosphate(1-) <=> diphosphate(3-) + adenosylcobinamide-GDP  (intracellular)
   Genes: CEA_G1397
   KEGG R05222

30. R05223, EC 2.7.8.26
   H(+) + GMP(3-) + adenosylcobalamin <=> adenosylcobinamide-GDP + alpha-ribazole  (intracellular)
   Genes: CEA_G1398
   KEGG R05223

31. R04594, EC 3.1.3.73
   alpha-ribazole + phosphate <=> alpha-ribazole 5'-phosphate(2-) + H2O  (intracellular)
   Genes: CEA_G1399
   KEGG R04594

32. Nicotinate-nucleotide:dimethylbenzimidazole phospho-D-ribosyltransferase, EC 2.4.2.21
   H(+) + alpha-ribazole 5'-phosphate(2-) + nicotinate <=> 5,6-dimethylbenzimidazole + nicotinate beta-D-ribonucleotide  (intracellular)
   Genes: CEA_G1386
   KEGG R04148

33. cobyrinate:L-glutamine amido-ligase (ADP-forming), EC 6.3.5.11
   2 H(+) + 2 ADP + 2 L-glutamate + 2 phosphate + cob(II)yrinic acid a,c diamide(4-) <=> cob(II)yrinate(6-) + 2 H2O + 2 ATP + 2 L-glutamine zwitterion  (intracellular)
   Genes: CEA_G1389
   KEGG R05815

34. R05814, EC 5.4.1.2
   cob(II)yrinate(6-) <=> cobalt-precorrin-8X  (intracellular)
   Genes: CEA_G1390
   KEGG R05814

35. adenosylcobyric acid:(R)-1-aminopropan-2-ol ligase (ADP-forming), EC 6.3.1.10
   H(+) + adenosylcobinamide + ADP + phosphate <=> (2R)-2-hydroxypropylammonium + ATP + adenosylcobyrate  (intracellular)
   Genes: CEA_G0595
   KEGG R07302

36. adenosylcobinamide amidohydrolase, EC 3.5.1.90
   H2O + adenosylcobinamide <=> (2R)-2-hydroxypropylammonium + adenosylcobyrate  (intracellular)
   Genes: CEA_G0595
   KEGG R05226

37. precorrin-6Y:NADP+ oxidoreductase, EC 1.3.1.54
   H(+) + H(+) + precorrin-6A + NADPH <=> NADP(+) + precorrin-6B  (intracellular)
   Genes: CEA_G1395
   KEGG R05150

38. Precorrin 8X 11,12-methylmutase, EC 5.4.1.2
   H(+) + precorrin-8X(7-) <=> hydrogenobyrinate  (intracellular)
   Genes: CEA_G1390
   KEGG R05177

39. ATP:L-threonine O-phosphotransferase, EC 2.7.1.177
   H(+) + O-phosphonato-L-threonine(2-) + ADP <=> L-threonine zwitterion + ATP  (intracellular)
   Genes: CEA_G1385
   KEGG R06531

40. R05221, EC 2.7.1.156
   H(+) + ADP + adenosylcobinamide phosphate(1-) <=> ATP + adenosylcobinamide  (intracellular)
   Genes: CEA_G1397
   KEGG R05221

41. R06558, EC 2.7.1.156
   H(+) + GTP + adenosylcobinamide <=> H(+) + GDP(2-) + adenosylcobinamide phosphate(1-)  (intracellular)
   Genes: CEA_G1397
   KEGG R06558

Subsystem: Porphyrin and chlorophyll metabolism